Cardiolipin Biosynthesis CL(14:0/15:0/i-16:0/i-19:0) (PW201274)

Organism: Homo sapiens
Category: Metabolic

Reactions among these elements:
1. Dihydroxyacetone phosphate + NADH => Glycerol 3-phosphate + NAD; catalyst: Glycerol-3-phosphate dehydrogenase [NAD(+)], cytoplasmic (GPD1)
2. CDP-DG(14:0/15:0) + Glycerol 3-phosphate => PGP(14:0/15:0) + Cytidine monophosphate; catalyst: CDP-diacylglycerol--glycerol-3-phosphate 3-phosphatidyltransferase, mitochondrial
3. Tetradecanoyl-CoA  + Glycerol 3-phosphate => Coenzyme A + LysoPA(14:0/0:0); catalyst: Glycerol-3-phosphate acyltransferase (GPAM), glycerol-3-phosphate acyltransferase
4. LysoPA(14:0/0:0) + Pentadecanoyl-CoA => Coenzyme A + PA(14:0/15:0); catalyst: 1-Acyl-sn-glycerol-3-phosphate acyltransferase epsilon

Proteins:
Glycerol-3-phosphate dehydrogenase [NAD(+)], cytoplasmic (GPD1, P21695); 1-Acyl-sn-glycerol-3-phosphate acyltransferase epsilon (AGPAT5, Q9NUQ2); Phosphatidate cytidylyltransferase 2 (CDS2, O95674); CDP-diacylglycerol--glycerol-3-phosphate 3-phosphatidyltransferase, mitochondrial (PGS1, Q32NB8); Phosphatidylglycerophosphatase and protein-tyrosine phosphatase 1 (PTPMT1, Q8WUK0); Cardiolipin synthase (CRLS1, Q9UJA2); Glycerol-3-phosphate acyltransferase

Genes in the diagram:
GPAM

Metabolites:
CDP-DG(14:0/15:0); CDP-DG(i-16:0/i-19:0); Coenzyme A; Cytidine monophosphate; Cytidine triphosphate; Dihydroxyacetone phosphate; Glycerol 3-phosphate; Hydrogen Ion; LysoPA(14:0/0:0); NAD; NADH; PA(14:0/15:0); Pentadecanoyl-CoA; PG(16:0/16:0); PGP(14:0/15:0); Phosphate; Pyrophosphate; Tetradecanoyl-CoA ; Water

Description:
Cardiolipin (CL) is an important component of the inner mitochondrial membrane where it constitutes about 20% of the total lipid composition. It is essential for the optimal function of numerous enzymes that are involved in mitochondrial energy metabolism (Wikipedia). Cardiolipin biosynthesis occurs mainly in the mitochondria, but there also exists an alternative synthesis route for CDP-diacylglycerol that takes place in the endoplasmic reticulum. This second route may supplement this pathway. All membrane-localized enzymes are coloured dark green in the image. First, dihydroxyacetone phosphate (or glycerone phosphate) from glycolysis is used by the cytosolic enzyme glycerol-3-phosphate dehydrogenase [NAD(+)] to synthesize sn-glycerol 3-phosphate. Second, the mitochondrial outer membrane enzyme glycerol-3-phosphate acyltransferase esterifies an acyl-group to the sn-1 position of sn-glycerol 3-phosphate to form 1-acyl-sn-glycerol 3-phosphate (lysophosphatidic acid or LPA). Third, the enzyme 1-acyl-sn-glycerol-3-phosphate acyltransferase converts LPA into phosphatidic acid (PA or 1,2-diacyl-sn-glycerol 3-phosphate) by esterifying an acyl-group to the sn-2 position of the glycerol backbone. PA is then transferred to the inner mitochondrial membrane to continue cardiolipin synthesis. Fourth, magnesium-dependent phosphatidate cytidylyltransferase catalyzes the conversion of PA into CDP-diacylglycerol. Fifth, CDP-diacylglycerol--glycerol-3-phosphate 3-phosphatidyltransferase synthesizes phosphatidylglycerophosphate (PGP). Sixth, phosphatidylglycerophosphatase and protein-tyrosine phosphatase dephosphorylates PGP to form phosphatidylglycerol (PG). Last, cardiolipin synthase catalyzes the synthesis of cardiolipin by transferring a phosphatidyl group from a second CDP-diacylglycerol to PG. It requires a divalent metal cation cofactor.

References:
PMID 16678169, PMID 21173190, PMID 22409430, PMID 16460752